Model Exported from COBRA Toolbox (emilpaulitz/PCM): Water-water cycle (part 27 of 35)
Organism: an organism or community that the file does not name
859 reactions and 61 genes.

reaction | equation | compartment | EC | gene rule | PMID
photosystem II | 2 H2O, water [chloroplast] + 4 H+, proton [chloroplast] + 4 Photon [chloroplast] + 2 Plastoquinone-9 [chloroplast] + 0.00585607 prot_G00178 [chloroplast] + 0.00847227 prot_G00239 [chloroplast] + 0.0043989 prot_G00309 [chloroplast] + 0.00851752 prot_G00338 [chloroplast] + 0.00354605 prot_G00453 [chloroplast] + 0.00411388 prot_G00557 [chloroplast] + 0.0105954 prot_G00719 [chloroplast] + 0.00334461 prot_G00950 [chloroplast] + 0.00747528 prot_G00967 [chloroplast] + 0.0230915 prot_G01582 [chloroplast] + 0.0118793 prot_G01629 [chloroplast] + 0.0170967 prot_G01663 [chloroplast] + 0.0033811 prot_G01680 [chloroplast] + 0.0144323 prot_P56761 [chloroplast] + 0.00342562 prot_P56779 [chloroplast] + 0.00150243 prot_P56781 [chloroplast] + 0.0025454 prot_P56782 [chloroplast] + 0.00239724 prot_P56790 [chloroplast] + 0.00163125 prot_P60129 [chloroplast] + 0.00139477 prot_P61839 [chloroplast] + 0.00161446 prot_P62095 [chloroplast] + 0.00152104 prot_P62100 [chloroplast] + 0.00138054 prot_P62109 [chloroplast] + 0.00172321 prot_P62113 [chloroplast] → O2, oxygen [chloroplast] + 4 H+, proton [thylakoidLumen] + 2 Plastoquinol-9 [chloroplast] | several | 1.10.3.9 | ATZin9_CG10440 and ATZin9_CG10550 and ATZin9_CG10860 and ATZin9_CG11140 and AtCg00070 and AtCg00080 and AtCg00220 and AtCg00270 and AtCg00300 and AtCg00550 and AtCg00560 and AtCg00570 and AtCg00580 and AtCg00690 and AtCg00700 and ATZin9_1G15510 and ATZin9_1G42340 and ATZin9_1G59980 and ATZin9_1G70640 and ATZin9_2G15290 and ATZin9_2G30920 and ATZin9_3G30300 and ATZin9_3G46220 and ATZin9_4G14790 | -
photosystem II | 2 H2O, water [chloroplast] + 4 H+, proton [chloroplast] + 4 Photon [chloroplast] + 2 Plastoquinone-9 [chloroplast] + 0.00585607 prot_G00178 [chloroplast] + 0.00847227 prot_G00239 [chloroplast] + 0.0043989 prot_G00309 [chloroplast] + 0.00851752 prot_G00338 [chloroplast] + 0.00354605 prot_G00453 [chloroplast] + 0.00411388 prot_G00557 [chloroplast] + 0.0105954 prot_G00719 [chloroplast] + 0.00334461 prot_G00950 [chloroplast] + 0.00747528 prot_G00967 [chloroplast] + 0.0170967 prot_G01575 [chloroplast] + 0.0230915 prot_G01582 [chloroplast] + 0.0033811 prot_G01628 [chloroplast] + 0.0118793 prot_G01629 [chloroplast] + 0.0144323 prot_P56761 [chloroplast] + 0.00342562 prot_P56779 [chloroplast] + 0.00150243 prot_P56781 [chloroplast] + 0.0025454 prot_P56782 [chloroplast] + 0.00239724 prot_P56790 [chloroplast] + 0.00163125 prot_P60129 [chloroplast] + 0.00139477 prot_P61839 [chloroplast] + 0.00161446 prot_P62095 [chloroplast] + 0.00152104 prot_P62100 [chloroplast] + 0.00138054 prot_P62109 [chloroplast] + 0.00172321 prot_P62113 [chloroplast] → O2, oxygen [chloroplast] + 4 H+, proton [thylakoidLumen] + 2 Plastoquinol-9 [chloroplast] | several | 1.10.3.9 | ATZin9_CG10440 and ATZin9_CG10540 and ATZin9_CG10870 and ATZin9_CG11140 and AtCg00070 and AtCg00080 and AtCg00220 and AtCg00270 and AtCg00300 and AtCg00550 and AtCg00560 and AtCg00570 and AtCg00580 and AtCg00690 and AtCg00700 and ATZin9_1G15510 and ATZin9_1G42340 and ATZin9_1G59980 and ATZin9_1G70640 and ATZin9_2G15290 and ATZin9_2G30920 and ATZin9_3G30300 and ATZin9_3G46220 and ATZin9_4G14790 | -
photosystem II | 2 H2O, water [chloroplast] + 4 H+, proton [chloroplast] + 4 Photon [chloroplast] + 2 Plastoquinone-9 [chloroplast] + 0.00585607 prot_G00178 [chloroplast] + 0.00847227 prot_G00239 [chloroplast] + 0.0043989 prot_G00309 [chloroplast] + 0.00851752 prot_G00338 [chloroplast] + 0.00354605 prot_G00453 [chloroplast] + 0.00411388 prot_G00557 [chloroplast] + 0.0105954 prot_G00719 [chloroplast] + 0.00334461 prot_G00950 [chloroplast] + 0.00747528 prot_G00967 [chloroplast] + 0.0033811 prot_G01624 [chloroplast] + 0.0118793 prot_G01639 [chloroplast] + 0.0170967 prot_G01684 [chloroplast] + 0.0254697 prot_G01688 [chloroplast] + 0.0144323 prot_P56761 [chloroplast] + 0.00342562 prot_P56779 [chloroplast] + 0.00150243 prot_P56781 [chloroplast] + 0.0025454 prot_P56782 [chloroplast] + 0.00239724 prot_P56790 [chloroplast] + 0.00163125 prot_P60129 [chloroplast] + 0.00139477 prot_P61839 [chloroplast] + 0.00161446 prot_P62095 [chloroplast] + 0.00152104 prot_P62100 [chloroplast] + 0.00138054 prot_P62109 [chloroplast] + 0.00172321 prot_P62113 [chloroplast] → O2, oxygen [chloroplast] + 4 H+, proton [thylakoidLumen] + 2 Plastoquinol-9 [chloroplast] | several | 1.10.3.9 | ATZin9_CG10200 and ATZin9_CG10790 and ATZin9_CG10800 and ATZin9_CG11200 and AtCg00070 and AtCg00080 and AtCg00220 and AtCg00270 and AtCg00300 and AtCg00550 and AtCg00560 and AtCg00570 and AtCg00580 and AtCg00690 and AtCg00700 and ATZin9_1G15510 and ATZin9_1G42340 and ATZin9_1G59980 and ATZin9_1G70640 and ATZin9_2G15290 and ATZin9_2G30920 and ATZin9_3G30300 and ATZin9_3G46220 and ATZin9_4G14790 | -
photosystem II | 2 H2O, water [chloroplast] + 4 H+, proton [chloroplast] + 4 Photon [chloroplast] + 2 Plastoquinone-9 [chloroplast] + 0.00585607 prot_G00178 [chloroplast] + 0.00847227 prot_G00239 [chloroplast] + 0.0043989 prot_G00309 [chloroplast] + 0.00851752 prot_G00338 [chloroplast] + 0.00354605 prot_G00453 [chloroplast] + 0.00411388 prot_G00557 [chloroplast] + 0.0105954 prot_G00719 [chloroplast] + 0.00334461 prot_G00950 [chloroplast] + 0.00747528 prot_G00967 [chloroplast] + 0.0230915 prot_G01582 [chloroplast] + 0.0118793 prot_G01639 [chloroplast] + 0.0033811 prot_G01680 [chloroplast] + 0.0170967 prot_G01684 [chloroplast] + 0.0144323 prot_P56761 [chloroplast] + 0.00342562 prot_P56779 [chloroplast] + 0.00150243 prot_P56781 [chloroplast] + 0.0025454 prot_P56782 [chloroplast] + 0.00239724 prot_P56790 [chloroplast] + 0.00163125 prot_P60129 [chloroplast] + 0.00139477 prot_P61839 [chloroplast] + 0.00161446 prot_P62095 [chloroplast] + 0.00152104 prot_P62100 [chloroplast] + 0.00138054 prot_P62109 [chloroplast] + 0.00172321 prot_P62113 [chloroplast] → O2, oxygen [chloroplast] + 4 H+, proton [thylakoidLumen] + 2 Plastoquinol-9 [chloroplast] | several | 1.10.3.9 | ATZin9_CG10440 and ATZin9_CG10550 and ATZin9_CG10790 and ATZin9_CG11200 and AtCg00070 and AtCg00080 and AtCg00220 and AtCg00270 and AtCg00300 and AtCg00550 and AtCg00560 and AtCg00570 and AtCg00580 and AtCg00690 and AtCg00700 and ATZin9_1G15510 and ATZin9_1G42340 and ATZin9_1G59980 and ATZin9_1G70640 and ATZin9_2G15290 and ATZin9_2G30920 and ATZin9_3G30300 and ATZin9_3G46220 and ATZin9_4G14790 | -
photosystem II | 2 H2O, water [chloroplast] + 4 H+, proton [chloroplast] + 4 Photon [chloroplast] + 2 Plastoquinone-9 [chloroplast] + 0.00585607 prot_G00178 [chloroplast] + 0.00847227 prot_G00239 [chloroplast] + 0.0043989 prot_G00309 [chloroplast] + 0.00851752 prot_G00338 [chloroplast] + 0.00354605 prot_G00453 [chloroplast] + 0.00411388 prot_G00557 [chloroplast] + 0.0105954 prot_G00719 [chloroplast] + 0.00334461 prot_G00950 [chloroplast] + 0.00747528 prot_G00967 [chloroplast] + 0.0170967 prot_G01575 [chloroplast] + 0.0230915 prot_G01582 [chloroplast] + 0.0033811 prot_G01624 [chloroplast] + 0.0118793 prot_G01639 [chloroplast] + 0.0144323 prot_P56761 [chloroplast] + 0.00342562 prot_P56779 [chloroplast] + 0.00150243 prot_P56781 [chloroplast] + 0.0025454 prot_P56782 [chloroplast] + 0.00239724 prot_P56790 [chloroplast] + 0.00163125 prot_P60129 [chloroplast] + 0.00139477 prot_P61839 [chloroplast] + 0.00161446 prot_P62095 [chloroplast] + 0.00152104 prot_P62100 [chloroplast] + 0.00138054 prot_P62109 [chloroplast] + 0.00172321 prot_P62113 [chloroplast] → O2, oxygen [chloroplast] + 4 H+, proton [thylakoidLumen] + 2 Plastoquinol-9 [chloroplast] | several | 1.10.3.9 | ATZin9_CG10440 and ATZin9_CG10540 and ATZin9_CG10800 and ATZin9_CG11200 and AtCg00070 and AtCg00080 and AtCg00220 and AtCg00270 and AtCg00300 and AtCg00550 and AtCg00560 and AtCg00570 and AtCg00580 and AtCg00690 and AtCg00700 and ATZin9_1G15510 and ATZin9_1G42340 and ATZin9_1G59980 and ATZin9_1G70640 and ATZin9_2G15290 and ATZin9_2G30920 and ATZin9_3G30300 and ATZin9_3G46220 and ATZin9_4G14790 | -
photosystem II | 2 H2O, water [chloroplast] + 4 H+, proton [chloroplast] + 4 Photon [chloroplast] + 2 Plastoquinone-9 [chloroplast] + 0.00585607 prot_G00178 [chloroplast] + 0.00847227 prot_G00239 [chloroplast] + 0.0043989 prot_G00309 [chloroplast] + 0.00851752 prot_G00338 [chloroplast] + 0.00354605 prot_G00453 [chloroplast] + 0.00411388 prot_G00557 [chloroplast] + 0.0105954 prot_G00719 [chloroplast] + 0.00334461 prot_G00950 [chloroplast] + 0.00747528 prot_G00967 [chloroplast] + 0.0033811 prot_G01624 [chloroplast] + 0.0118793 prot_G01629 [chloroplast] + 0.0170967 prot_G01684 [chloroplast] + 0.0254697 prot_G01688 [chloroplast] + 0.0144323 prot_P56761 [chloroplast] + 0.00342562 prot_P56779 [chloroplast] + 0.00150243 prot_P56781 [chloroplast] + 0.0025454 prot_P56782 [chloroplast] + 0.00239724 prot_P56790 [chloroplast] + 0.00163125 prot_P60129 [chloroplast] + 0.00139477 prot_P61839 [chloroplast] + 0.00161446 prot_P62095 [chloroplast] + 0.00152104 prot_P62100 [chloroplast] + 0.00138054 prot_P62109 [chloroplast] + 0.00172321 prot_P62113 [chloroplast] → O2, oxygen [chloroplast] + 4 H+, proton [thylakoidLumen] + 2 Plastoquinol-9 [chloroplast] | several | 1.10.3.9 | ATZin9_CG10200 and ATZin9_CG10790 and ATZin9_CG10800 and ATZin9_CG11140 and AtCg00070 and AtCg00080 and AtCg00220 and AtCg00270 and AtCg00300 and AtCg00550 and AtCg00560 and AtCg00570 and AtCg00580 and AtCg00690 and AtCg00700 and ATZin9_1G15510 and ATZin9_1G42340 and ATZin9_1G59980 and ATZin9_1G70640 and ATZin9_2G15290 and ATZin9_2G30920 and ATZin9_3G30300 and ATZin9_3G46220 and ATZin9_4G14790 | -
photosystem II | 2 H2O, water [chloroplast] + 4 H+, proton [chloroplast] + 4 Photon [chloroplast] + 2 Plastoquinone-9 [chloroplast] + 0.00585607 prot_G00178 [chloroplast] + 0.00847227 prot_G00239 [chloroplast] + 0.0043989 prot_G00309 [chloroplast] + 0.00851752 prot_G00338 [chloroplast] + 0.00354605 prot_G00453 [chloroplast] + 0.00411388 prot_G00557 [chloroplast] + 0.0105954 prot_G00719 [chloroplast] + 0.00334461 prot_G00950 [chloroplast] + 0.00747528 prot_G00967 [chloroplast] + 0.0230915 prot_G01582 [chloroplast] + 0.0118793 prot_G01629 [chloroplast] + 0.0033811 prot_G01680 [chloroplast] + 0.0170967 prot_G01684 [chloroplast] + 0.0144323 prot_P56761 [chloroplast] + 0.00342562 prot_P56779 [chloroplast] + 0.00150243 prot_P56781 [chloroplast] + 0.0025454 prot_P56782 [chloroplast] + 0.00239724 prot_P56790 [chloroplast] + 0.00163125 prot_P60129 [chloroplast] + 0.00139477 prot_P61839 [chloroplast] + 0.00161446 prot_P62095 [chloroplast] + 0.00152104 prot_P62100 [chloroplast] + 0.00138054 prot_P62109 [chloroplast] + 0.00172321 prot_P62113 [chloroplast] → O2, oxygen [chloroplast] + 4 H+, proton [thylakoidLumen] + 2 Plastoquinol-9 [chloroplast] | several | 1.10.3.9 | ATZin9_CG10440 and ATZin9_CG10550 and ATZin9_CG10790 and ATZin9_CG11140 and AtCg00070 and AtCg00080 and AtCg00220 and AtCg00270 and AtCg00300 and AtCg00550 and AtCg00560 and AtCg00570 and AtCg00580 and AtCg00690 and AtCg00700 and ATZin9_1G15510 and ATZin9_1G42340 and ATZin9_1G59980 and ATZin9_1G70640 and ATZin9_2G15290 and ATZin9_2G30920 and ATZin9_3G30300 and ATZin9_3G46220 and ATZin9_4G14790 | -
photosystem II | 2 H2O, water [chloroplast] + 4 H+, proton [chloroplast] + 4 Photon [chloroplast] + 2 Plastoquinone-9 [chloroplast] + 0.00585607 prot_G00178 [chloroplast] + 0.00847227 prot_G00239 [chloroplast] + 0.0043989 prot_G00309 [chloroplast] + 0.00851752 prot_G00338 [chloroplast] + 0.00354605 prot_G00453 [chloroplast] + 0.00411388 prot_G00557 [chloroplast] + 0.0105954 prot_G00719 [chloroplast] + 0.00334461 prot_G00950 [chloroplast] + 0.00747528 prot_G00967 [chloroplast] + 0.0170967 prot_G01575 [chloroplast] + 0.0230915 prot_G01582 [chloroplast] + 0.0033811 prot_G01624 [chloroplast] + 0.0118793 prot_G01629 [chloroplast] + 0.0144323 prot_P56761 [chloroplast] + 0.00342562 prot_P56779 [chloroplast] + 0.00150243 prot_P56781 [chloroplast] + 0.0025454 prot_P56782 [chloroplast] + 0.00239724 prot_P56790 [chloroplast] + 0.00163125 prot_P60129 [chloroplast] + 0.00139477 prot_P61839 [chloroplast] + 0.00161446 prot_P62095 [chloroplast] + 0.00152104 prot_P62100 [chloroplast] + 0.00138054 prot_P62109 [chloroplast] + 0.00172321 prot_P62113 [chloroplast] → O2, oxygen [chloroplast] + 4 H+, proton [thylakoidLumen] + 2 Plastoquinol-9 [chloroplast] | several | 1.10.3.9 | ATZin9_CG10440 and ATZin9_CG10540 and ATZin9_CG10800 and ATZin9_CG11140 and AtCg00070 and AtCg00080 and AtCg00220 and AtCg00270 and AtCg00300 and AtCg00550 and AtCg00560 and AtCg00570 and AtCg00580 and AtCg00690 and AtCg00700 and ATZin9_1G15510 and ATZin9_1G42340 and ATZin9_1G59980 and ATZin9_1G70640 and ATZin9_2G15290 and ATZin9_2G30920 and ATZin9_3G30300 and ATZin9_3G46220 and ATZin9_4G14790 | -
photosystem II | 2 H2O, water [chloroplast] + 4 H+, proton [chloroplast] + 4 Photon [chloroplast] + 2 Plastoquinone-9 [chloroplast] + 0.00585607 prot_G00178 [chloroplast] + 0.00847227 prot_G00239 [chloroplast] + 0.0043989 prot_G00309 [chloroplast] + 0.00851752 prot_G00338 [chloroplast] + 0.00354605 prot_G00453 [chloroplast] + 0.00411388 prot_G00557 [chloroplast] + 0.0105954 prot_G00719 [chloroplast] + 0.00334461 prot_G00950 [chloroplast] + 0.00747528 prot_G00967 [chloroplast] + 0.0230915 prot_G01582 [chloroplast] + 0.0118793 prot_G01639 [chloroplast] + 0.0170967 prot_G01652 [chloroplast] + 0.0033811 prot_G01668 [chloroplast] + 0.0144323 prot_P56761 [chloroplast] + 0.00342562 prot_P56779 [chloroplast] + 0.00150243 prot_P56781 [chloroplast] + 0.0025454 prot_P56782 [chloroplast] + 0.00239724 prot_P56790 [chloroplast] + 0.00163125 prot_P60129 [chloroplast] + 0.00139477 prot_P61839 [chloroplast] + 0.00161446 prot_P62095 [chloroplast] + 0.00152104 prot_P62100 [chloroplast] + 0.00138054 prot_P62109 [chloroplast] + 0.00172321 prot_P62113 [chloroplast] → O2, oxygen [chloroplast] + 4 H+, proton [thylakoidLumen] + 2 Plastoquinol-9 [chloroplast] | several | 1.10.3.9 | ATZin9_CG10330 and ATZin9_CG10440 and ATZin9_CG10930 and ATZin9_CG11200 and AtCg00070 and AtCg00080 and AtCg00220 and AtCg00270 and AtCg00300 and AtCg00550 and AtCg00560 and AtCg00570 and AtCg00580 and AtCg00690 and AtCg00700 and ATZin9_1G15510 and ATZin9_1G42340 and ATZin9_1G59980 and ATZin9_1G70640 and ATZin9_2G15290 and ATZin9_2G30920 and ATZin9_3G30300 and ATZin9_3G46220 and ATZin9_4G14790 | -
photosystem II | 2 H2O, water [chloroplast] + 4 H+, proton [chloroplast] + 4 Photon [chloroplast] + 2 Plastoquinone-9 [chloroplast] + 0.00585607 prot_G00178 [chloroplast] + 0.00847227 prot_G00239 [chloroplast] + 0.0043989 prot_G00309 [chloroplast] + 0.00851752 prot_G00338 [chloroplast] + 0.00354605 prot_G00453 [chloroplast] + 0.00411388 prot_G00557 [chloroplast] + 0.0105954 prot_G00719 [chloroplast] + 0.00334461 prot_G00950 [chloroplast] + 0.00747528 prot_G00967 [chloroplast] + 0.0230915 prot_G01582 [chloroplast] + 0.0118793 prot_G01639 [chloroplast] + 0.0033811 prot_G01681 [chloroplast] + 0.0170967 prot_G01689 [chloroplast] + 0.0144323 prot_P56761 [chloroplast] + 0.00342562 prot_P56779 [chloroplast] + 0.00150243 prot_P56781 [chloroplast] + 0.0025454 prot_P56782 [chloroplast] + 0.00239724 prot_P56790 [chloroplast] + 0.00163125 prot_P60129 [chloroplast] + 0.00139477 prot_P61839 [chloroplast] + 0.00161446 prot_P62095 [chloroplast] + 0.00152104 prot_P62100 [chloroplast] + 0.00138054 prot_P62109 [chloroplast] + 0.00172321 prot_P62113 [chloroplast] → O2, oxygen [chloroplast] + 4 H+, proton [thylakoidLumen] + 2 Plastoquinol-9 [chloroplast] | several | 1.10.3.9 | ATZin9_CG10320 and ATZin9_CG10440 and ATZin9_CG10940 and ATZin9_CG11200 and AtCg00070 and AtCg00080 and AtCg00220 and AtCg00270 and AtCg00300 and AtCg00550 and AtCg00560 and AtCg00570 and AtCg00580 and AtCg00690 and AtCg00700 and ATZin9_1G15510 and ATZin9_1G42340 and ATZin9_1G59980 and ATZin9_1G70640 and ATZin9_2G15290 and ATZin9_2G30920 and ATZin9_3G30300 and ATZin9_3G46220 and ATZin9_4G14790 | -
photosystem II | 2 H2O, water [chloroplast] + 4 H+, proton [chloroplast] + 4 Photon [chloroplast] + 2 Plastoquinone-9 [chloroplast] + 0.00585607 prot_G00178 [chloroplast] + 0.00847227 prot_G00239 [chloroplast] + 0.0043989 prot_G00309 [chloroplast] + 0.00851752 prot_G00338 [chloroplast] + 0.00354605 prot_G00453 [chloroplast] + 0.00411388 prot_G00557 [chloroplast] + 0.00334461 prot_G00950 [chloroplast] + 0.00721216 prot_G01160 [chloroplast] + 0.0106338 prot_G01351 [chloroplast] + 0.0170967 prot_G01575 [chloroplast] + 0.0033811 prot_G01628 [chloroplast] + 0.0118793 prot_G01629 [chloroplast] + 0.0254697 prot_G01688 [chloroplast] + 0.0144323 prot_P56761 [chloroplast] + 0.00342562 prot_P56779 [chloroplast] + 0.00150243 prot_P56781 [chloroplast] + 0.0025454 prot_P56782 [chloroplast] + 0.00239724 prot_P56790 [chloroplast] + 0.00163125 prot_P60129 [chloroplast] + 0.00139477 prot_P61839 [chloroplast] + 0.00161446 prot_P62095 [chloroplast] + 0.00152104 prot_P62100 [chloroplast] + 0.00138054 prot_P62109 [chloroplast] + 0.00172321 prot_P62113 [chloroplast] → O2, oxygen [chloroplast] + 4 H+, proton [thylakoidLumen] + 2 Plastoquinol-9 [chloroplast] | several | 1.10.3.9 | ATZin9_CG10200 and ATZin9_CG10540 and ATZin9_CG10870 and ATZin9_CG11140 and AtCg00070 and AtCg00080 and AtCg00220 and AtCg00270 and AtCg00300 and AtCg00550 and AtCg00560 and AtCg00570 and AtCg00580 and AtCg00690 and AtCg00700 and ATZin9_1G15510 and ATZin9_1G42340 and ATZin9_1G59980 and ATZin9_1G70640 and ATZin9_2G15290 and ATZin9_2G30920 and ATZin9_3G30300 and ATZin9_4G28790 and ATZin9_5G64690 | -
photosystem II | 2 H2O, water [chloroplast] + 4 H+, proton [chloroplast] + 4 Photon [chloroplast] + 2 Plastoquinone-9 [chloroplast] + 0.00585607 prot_G00178 [chloroplast] + 0.00847227 prot_G00239 [chloroplast] + 0.0043989 prot_G00309 [chloroplast] + 0.00851752 prot_G00338 [chloroplast] + 0.00354605 prot_G00453 [chloroplast] + 0.00411388 prot_G00557 [chloroplast] + 0.0105954 prot_G00719 [chloroplast] + 0.00334461 prot_G00950 [chloroplast] + 0.00747528 prot_G00967 [chloroplast] + 0.0118793 prot_G01639 [chloroplast] + 0.0170967 prot_G01652 [chloroplast] + 0.0033811 prot_G01680 [chloroplast] + 0.0254697 prot_G01688 [chloroplast] + 0.0144323 prot_P56761 [chloroplast] + 0.00342562 prot_P56779 [chloroplast] + 0.00150243 prot_P56781 [chloroplast] + 0.0025454 prot_P56782 [chloroplast] + 0.00239724 prot_P56790 [chloroplast] + 0.00163125 prot_P60129 [chloroplast] + 0.00139477 prot_P61839 [chloroplast] + 0.00161446 prot_P62095 [chloroplast] + 0.00152104 prot_P62100 [chloroplast] + 0.00138054 prot_P62109 [chloroplast] + 0.00172321 prot_P62113 [chloroplast] → O2, oxygen [chloroplast] + 4 H+, proton [thylakoidLumen] + 2 Plastoquinol-9 [chloroplast] | several | 1.10.3.9 | ATZin9_CG10200 and ATZin9_CG10550 and ATZin9_CG10930 and ATZin9_CG11200 and AtCg00070 and AtCg00080 and AtCg00220 and AtCg00270 and AtCg00300 and AtCg00550 and AtCg00560 and AtCg00570 and AtCg00580 and AtCg00690 and AtCg00700 and ATZin9_1G15510 and ATZin9_1G42340 and ATZin9_1G59980 and ATZin9_1G70640 and ATZin9_2G15290 and ATZin9_2G30920 and ATZin9_3G30300 and ATZin9_3G46220 and ATZin9_4G14790 | -
photosystem II | 2 H2O, water [chloroplast] + 4 H+, proton [chloroplast] + 4 Photon [chloroplast] + 2 Plastoquinone-9 [chloroplast] + 0.00585607 prot_G00178 [chloroplast] + 0.00847227 prot_G00239 [chloroplast] + 0.0043989 prot_G00309 [chloroplast] + 0.00851752 prot_G00338 [chloroplast] + 0.00354605 prot_G00453 [chloroplast] + 0.00411388 prot_G00557 [chloroplast] + 0.0105954 prot_G00719 [chloroplast] + 0.00334461 prot_G00950 [chloroplast] + 0.00747528 prot_G00967 [chloroplast] + 0.0170967 prot_G01575 [chloroplast] + 0.0118793 prot_G01639 [chloroplast] + 0.0033811 prot_G01681 [chloroplast] + 0.0254697 prot_G01688 [chloroplast] + 0.0144323 prot_P56761 [chloroplast] + 0.00342562 prot_P56779 [chloroplast] + 0.00150243 prot_P56781 [chloroplast] + 0.0025454 prot_P56782 [chloroplast] + 0.00239724 prot_P56790 [chloroplast] + 0.00163125 prot_P60129 [chloroplast] + 0.00139477 prot_P61839 [chloroplast] + 0.00161446 prot_P62095 [chloroplast] + 0.00152104 prot_P62100 [chloroplast] + 0.00138054 prot_P62109 [chloroplast] + 0.00172321 prot_P62113 [chloroplast] → O2, oxygen [chloroplast] + 4 H+, proton [thylakoidLumen] + 2 Plastoquinol-9 [chloroplast] | several | 1.10.3.9 | ATZin9_CG10200 and ATZin9_CG10540 and ATZin9_CG10940 and ATZin9_CG11200 and AtCg00070 and AtCg00080 and AtCg00220 and AtCg00270 and AtCg00300 and AtCg00550 and AtCg00560 and AtCg00570 and AtCg00580 and AtCg00690 and AtCg00700 and ATZin9_1G15510 and ATZin9_1G42340 and ATZin9_1G59980 and ATZin9_1G70640 and ATZin9_2G15290 and ATZin9_2G30920 and ATZin9_3G30300 and ATZin9_3G46220 and ATZin9_4G14790 | -
photosystem II | 2 H2O, water [chloroplast] + 4 H+, proton [chloroplast] + 4 Photon [chloroplast] + 2 Plastoquinone-9 [chloroplast] + 0.00585607 prot_G00178 [chloroplast] + 0.00847227 prot_G00239 [chloroplast] + 0.0043989 prot_G00309 [chloroplast] + 0.00851752 prot_G00338 [chloroplast] + 0.00354605 prot_G00453 [chloroplast] + 0.00411388 prot_G00557 [chloroplast] + 0.0105954 prot_G00719 [chloroplast] + 0.00334461 prot_G00950 [chloroplast] + 0.00747528 prot_G00967 [chloroplast] + 0.0230915 prot_G01582 [chloroplast] + 0.0118793 prot_G01629 [chloroplast] + 0.0170967 prot_G01652 [chloroplast] + 0.0033811 prot_G01668 [chloroplast] + 0.0144323 prot_P56761 [chloroplast] + 0.00342562 prot_P56779 [chloroplast] + 0.00150243 prot_P56781 [chloroplast] + 0.0025454 prot_P56782 [chloroplast] + 0.00239724 prot_P56790 [chloroplast] + 0.00163125 prot_P60129 [chloroplast] + 0.00139477 prot_P61839 [chloroplast] + 0.00161446 prot_P62095 [chloroplast] + 0.00152104 prot_P62100 [chloroplast] + 0.00138054 prot_P62109 [chloroplast] + 0.00172321 prot_P62113 [chloroplast] → O2, oxygen [chloroplast] + 4 H+, proton [thylakoidLumen] + 2 Plastoquinol-9 [chloroplast] | several | 1.10.3.9 | ATZin9_CG10330 and ATZin9_CG10440 and ATZin9_CG10930 and ATZin9_CG11140 and AtCg00070 and AtCg00080 and AtCg00220 and AtCg00270 and AtCg00300 and AtCg00550 and AtCg00560 and AtCg00570 and AtCg00580 and AtCg00690 and AtCg00700 and ATZin9_1G15510 and ATZin9_1G42340 and ATZin9_1G59980 and ATZin9_1G70640 and ATZin9_2G15290 and ATZin9_2G30920 and ATZin9_3G30300 and ATZin9_3G46220 and ATZin9_4G14790 | -
photosystem II | 2 H2O, water [chloroplast] + 4 H+, proton [chloroplast] + 4 Photon [chloroplast] + 2 Plastoquinone-9 [chloroplast] + 0.00585607 prot_G00178 [chloroplast] + 0.00847227 prot_G00239 [chloroplast] + 0.0043989 prot_G00309 [chloroplast] + 0.00851752 prot_G00338 [chloroplast] + 0.00354605 prot_G00453 [chloroplast] + 0.00411388 prot_G00557 [chloroplast] + 0.0105954 prot_G00719 [chloroplast] + 0.00334461 prot_G00950 [chloroplast] + 0.00747528 prot_G00967 [chloroplast] + 0.0230915 prot_G01582 [chloroplast] + 0.0118793 prot_G01629 [chloroplast] + 0.0033811 prot_G01681 [chloroplast] + 0.0170967 prot_G01689 [chloroplast] + 0.0144323 prot_P56761 [chloroplast] + 0.00342562 prot_P56779 [chloroplast] + 0.00150243 prot_P56781 [chloroplast] + 0.0025454 prot_P56782 [chloroplast] + 0.00239724 prot_P56790 [chloroplast] + 0.00163125 prot_P60129 [chloroplast] + 0.00139477 prot_P61839 [chloroplast] + 0.00161446 prot_P62095 [chloroplast] + 0.00152104 prot_P62100 [chloroplast] + 0.00138054 prot_P62109 [chloroplast] + 0.00172321 prot_P62113 [chloroplast] → O2, oxygen [chloroplast] + 4 H+, proton [thylakoidLumen] + 2 Plastoquinol-9 [chloroplast] | several | 1.10.3.9 | ATZin9_CG10320 and ATZin9_CG10440 and ATZin9_CG10940 and ATZin9_CG11140 and AtCg00070 and AtCg00080 and AtCg00220 and AtCg00270 and AtCg00300 and AtCg00550 and AtCg00560 and AtCg00570 and AtCg00580 and AtCg00690 and AtCg00700 and ATZin9_1G15510 and ATZin9_1G42340 and ATZin9_1G59980 and ATZin9_1G70640 and ATZin9_2G15290 and ATZin9_2G30920 and ATZin9_3G30300 and ATZin9_3G46220 and ATZin9_4G14790 | -
photosystem II | 2 H2O, water [chloroplast] + 4 H+, proton [chloroplast] + 4 Photon [chloroplast] + 2 Plastoquinone-9 [chloroplast] + 0.00585607 prot_G00178 [chloroplast] + 0.00847227 prot_G00239 [chloroplast] + 0.0043989 prot_G00309 [chloroplast] + 0.00851752 prot_G00338 [chloroplast] + 0.00354605 prot_G00453 [chloroplast] + 0.00411388 prot_G00557 [chloroplast] + 0.0105954 prot_G00719 [chloroplast] + 0.00334461 prot_G00950 [chloroplast] + 0.00747528 prot_G00967 [chloroplast] + 0.0230915 prot_G01582 [chloroplast] + 0.0118793 prot_G01639 [chloroplast] + 0.0170967 prot_G01663 [chloroplast] + 0.0033811 prot_G01668 [chloroplast] + 0.0144323 prot_P56761 [chloroplast] + 0.00342562 prot_P56779 [chloroplast] + 0.00150243 prot_P56781 [chloroplast] + 0.0025454 prot_P56782 [chloroplast] + 0.00239724 prot_P56790 [chloroplast] + 0.00163125 prot_P60129 [chloroplast] + 0.00139477 prot_P61839 [chloroplast] + 0.00161446 prot_P62095 [chloroplast] + 0.00152104 prot_P62100 [chloroplast] + 0.00138054 prot_P62109 [chloroplast] + 0.00172321 prot_P62113 [chloroplast] → O2, oxygen [chloroplast] + 4 H+, proton [thylakoidLumen] + 2 Plastoquinol-9 [chloroplast] | several | 1.10.3.9 | ATZin9_CG10330 and ATZin9_CG10440 and ATZin9_CG10860 and ATZin9_CG11200 and AtCg00070 and AtCg00080 and AtCg00220 and AtCg00270 and AtCg00300 and AtCg00550 and AtCg00560 and AtCg00570 and AtCg00580 and AtCg00690 and AtCg00700 and ATZin9_1G15510 and ATZin9_1G42340 and ATZin9_1G59980 and ATZin9_1G70640 and ATZin9_2G15290 and ATZin9_2G30920 and ATZin9_3G30300 and ATZin9_3G46220 and ATZin9_4G14790 | -
photosystem II | 2 H2O, water [chloroplast] + 4 H+, proton [chloroplast] + 4 Photon [chloroplast] + 2 Plastoquinone-9 [chloroplast] + 0.00585607 prot_G00178 [chloroplast] + 0.00847227 prot_G00239 [chloroplast] + 0.0043989 prot_G00309 [chloroplast] + 0.00851752 prot_G00338 [chloroplast] + 0.00354605 prot_G00453 [chloroplast] + 0.00411388 prot_G00557 [chloroplast] + 0.0105954 prot_G00719 [chloroplast] + 0.00334461 prot_G00950 [chloroplast] + 0.00747528 prot_G00967 [chloroplast] + 0.0230915 prot_G01582 [chloroplast] + 0.0033811 prot_G01628 [chloroplast] + 0.0118793 prot_G01639 [chloroplast] + 0.0170967 prot_G01689 [chloroplast] + 0.0144323 prot_P56761 [chloroplast] + 0.00342562 prot_P56779 [chloroplast] + 0.00150243 prot_P56781 [chloroplast] + 0.0025454 prot_P56782 [chloroplast] + 0.00239724 prot_P56790 [chloroplast] + 0.00163125 prot_P60129 [chloroplast] + 0.00139477 prot_P61839 [chloroplast] + 0.00161446 prot_P62095 [chloroplast] + 0.00152104 prot_P62100 [chloroplast] + 0.00138054 prot_P62109 [chloroplast] + 0.00172321 prot_P62113 [chloroplast] → O2, oxygen [chloroplast] + 4 H+, proton [thylakoidLumen] + 2 Plastoquinol-9 [chloroplast] | several | 1.10.3.9 | ATZin9_CG10320 and ATZin9_CG10440 and ATZin9_CG10870 and ATZin9_CG11200 and AtCg00070 and AtCg00080 and AtCg00220 and AtCg00270 and AtCg00300 and AtCg00550 and AtCg00560 and AtCg00570 and AtCg00580 and AtCg00690 and AtCg00700 and ATZin9_1G15510 and ATZin9_1G42340 and ATZin9_1G59980 and ATZin9_1G70640 and ATZin9_2G15290 and ATZin9_2G30920 and ATZin9_3G30300 and ATZin9_3G46220 and ATZin9_4G14790 | -
photosystem II | 2 H2O, water [chloroplast] + 4 H+, proton [chloroplast] + 4 Photon [chloroplast] + 2 Plastoquinone-9 [chloroplast] + 0.00585607 prot_G00178 [chloroplast] + 0.00847227 prot_G00239 [chloroplast] + 0.0043989 prot_G00309 [chloroplast] + 0.00851752 prot_G00338 [chloroplast] + 0.00354605 prot_G00453 [chloroplast] + 0.00411388 prot_G00557 [chloroplast] + 0.0105954 prot_G00719 [chloroplast] + 0.00334461 prot_G00950 [chloroplast] + 0.00747528 prot_G00967 [chloroplast] + 0.0118793 prot_G01629 [chloroplast] + 0.0170967 prot_G01652 [chloroplast] + 0.0033811 prot_G01680 [chloroplast] + 0.0254697 prot_G01688 [chloroplast] + 0.0144323 prot_P56761 [chloroplast] + 0.00342562 prot_P56779 [chloroplast] + 0.00150243 prot_P56781 [chloroplast] + 0.0025454 prot_P56782 [chloroplast] + 0.00239724 prot_P56790 [chloroplast] + 0.00163125 prot_P60129 [chloroplast] + 0.00139477 prot_P61839 [chloroplast] + 0.00161446 prot_P62095 [chloroplast] + 0.00152104 prot_P62100 [chloroplast] + 0.00138054 prot_P62109 [chloroplast] + 0.00172321 prot_P62113 [chloroplast] → O2, oxygen [chloroplast] + 4 H+, proton [thylakoidLumen] + 2 Plastoquinol-9 [chloroplast] | several | 1.10.3.9 | ATZin9_CG10200 and ATZin9_CG10550 and ATZin9_CG10930 and ATZin9_CG11140 and AtCg00070 and AtCg00080 and AtCg00220 and AtCg00270 and AtCg00300 and AtCg00550 and AtCg00560 and AtCg00570 and AtCg00580 and AtCg00690 and AtCg00700 and ATZin9_1G15510 and ATZin9_1G42340 and ATZin9_1G59980 and ATZin9_1G70640 and ATZin9_2G15290 and ATZin9_2G30920 and ATZin9_3G30300 and ATZin9_3G46220 and ATZin9_4G14790 | -
photosystem II | 2 H2O, water [chloroplast] + 4 H+, proton [chloroplast] + 4 Photon [chloroplast] + 2 Plastoquinone-9 [chloroplast] + 0.00585607 prot_G00178 [chloroplast] + 0.00847227 prot_G00239 [chloroplast] + 0.0043989 prot_G00309 [chloroplast] + 0.00851752 prot_G00338 [chloroplast] + 0.00354605 prot_G00453 [chloroplast] + 0.00411388 prot_G00557 [chloroplast] + 0.0105954 prot_G00719 [chloroplast] + 0.00334461 prot_G00950 [chloroplast] + 0.00747528 prot_G00967 [chloroplast] + 0.0170967 prot_G01575 [chloroplast] + 0.0118793 prot_G01629 [chloroplast] + 0.0033811 prot_G01681 [chloroplast] + 0.0254697 prot_G01688 [chloroplast] + 0.0144323 prot_P56761 [chloroplast] + 0.00342562 prot_P56779 [chloroplast] + 0.00150243 prot_P56781 [chloroplast] + 0.0025454 prot_P56782 [chloroplast] + 0.00239724 prot_P56790 [chloroplast] + 0.00163125 prot_P60129 [chloroplast] + 0.00139477 prot_P61839 [chloroplast] + 0.00161446 prot_P62095 [chloroplast] + 0.00152104 prot_P62100 [chloroplast] + 0.00138054 prot_P62109 [chloroplast] + 0.00172321 prot_P62113 [chloroplast] → O2, oxygen [chloroplast] + 4 H+, proton [thylakoidLumen] + 2 Plastoquinol-9 [chloroplast] | several | 1.10.3.9 | ATZin9_CG10200 and ATZin9_CG10540 and ATZin9_CG10940 and ATZin9_CG11140 and AtCg00070 and AtCg00080 and AtCg00220 and AtCg00270 and AtCg00300 and AtCg00550 and AtCg00560 and AtCg00570 and AtCg00580 and AtCg00690 and AtCg00700 and ATZin9_1G15510 and ATZin9_1G42340 and ATZin9_1G59980 and ATZin9_1G70640 and ATZin9_2G15290 and ATZin9_2G30920 and ATZin9_3G30300 and ATZin9_3G46220 and ATZin9_4G14790 | -
photosystem II | 2 H2O, water [chloroplast] + 4 H+, proton [chloroplast] + 4 Photon [chloroplast] + 2 Plastoquinone-9 [chloroplast] + 0.00585607 prot_G00178 [chloroplast] + 0.00847227 prot_G00239 [chloroplast] + 0.0043989 prot_G00309 [chloroplast] + 0.00851752 prot_G00338 [chloroplast] + 0.00354605 prot_G00453 [chloroplast] + 0.00411388 prot_G00557 [chloroplast] + 0.0105954 prot_G00719 [chloroplast] + 0.00334461 prot_G00950 [chloroplast] + 0.00747528 prot_G00967 [chloroplast] + 0.0118793 prot_G01639 [chloroplast] + 0.0170967 prot_G01663 [chloroplast] + 0.0033811 prot_G01680 [chloroplast] + 0.0254697 prot_G01688 [chloroplast] + 0.0144323 prot_P56761 [chloroplast] + 0.00342562 prot_P56779 [chloroplast] + 0.00150243 prot_P56781 [chloroplast] + 0.0025454 prot_P56782 [chloroplast] + 0.00239724 prot_P56790 [chloroplast] + 0.00163125 prot_P60129 [chloroplast] + 0.00139477 prot_P61839 [chloroplast] + 0.00161446 prot_P62095 [chloroplast] + 0.00152104 prot_P62100 [chloroplast] + 0.00138054 prot_P62109 [chloroplast] + 0.00172321 prot_P62113 [chloroplast] → O2, oxygen [chloroplast] + 4 H+, proton [thylakoidLumen] + 2 Plastoquinol-9 [chloroplast] | several | 1.10.3.9 | ATZin9_CG10200 and ATZin9_CG10550 and ATZin9_CG10860 and ATZin9_CG11200 and AtCg00070 and AtCg00080 and AtCg00220 and AtCg00270 and AtCg00300 and AtCg00550 and AtCg00560 and AtCg00570 and AtCg00580 and AtCg00690 and AtCg00700 and ATZin9_1G15510 and ATZin9_1G42340 and ATZin9_1G59980 and ATZin9_1G70640 and ATZin9_2G15290 and ATZin9_2G30920 and ATZin9_3G30300 and ATZin9_3G46220 and ATZin9_4G14790 | -
photosystem II | 2 H2O, water [chloroplast] + 4 H+, proton [chloroplast] + 4 Photon [chloroplast] + 2 Plastoquinone-9 [chloroplast] + 0.00585607 prot_G00178 [chloroplast] + 0.00847227 prot_G00239 [chloroplast] + 0.0043989 prot_G00309 [chloroplast] + 0.00851752 prot_G00338 [chloroplast] + 0.00354605 prot_G00453 [chloroplast] + 0.00411388 prot_G00557 [chloroplast] + 0.0105954 prot_G00719 [chloroplast] + 0.00334461 prot_G00950 [chloroplast] + 0.00747528 prot_G00967 [chloroplast] + 0.0170967 prot_G01575 [chloroplast] + 0.0033811 prot_G01628 [chloroplast] + 0.0118793 prot_G01639 [chloroplast] + 0.0254697 prot_G01688 [chloroplast] + 0.0144323 prot_P56761 [chloroplast] + 0.00342562 prot_P56779 [chloroplast] + 0.00150243 prot_P56781 [chloroplast] + 0.0025454 prot_P56782 [chloroplast] + 0.00239724 prot_P56790 [chloroplast] + 0.00163125 prot_P60129 [chloroplast] + 0.00139477 prot_P61839 [chloroplast] + 0.00161446 prot_P62095 [chloroplast] + 0.00152104 prot_P62100 [chloroplast] + 0.00138054 prot_P62109 [chloroplast] + 0.00172321 prot_P62113 [chloroplast] → O2, oxygen [chloroplast] + 4 H+, proton [thylakoidLumen] + 2 Plastoquinol-9 [chloroplast] | several | 1.10.3.9 | ATZin9_CG10200 and ATZin9_CG10540 and ATZin9_CG10870 and ATZin9_CG11200 and AtCg00070 and AtCg00080 and AtCg00220 and AtCg00270 and AtCg00300 and AtCg00550 and AtCg00560 and AtCg00570 and AtCg00580 and AtCg00690 and AtCg00700 and ATZin9_1G15510 and ATZin9_1G42340 and ATZin9_1G59980 and ATZin9_1G70640 and ATZin9_2G15290 and ATZin9_2G30920 and ATZin9_3G30300 and ATZin9_3G46220 and ATZin9_4G14790 | -
photosystem II | 2 H2O, water [chloroplast] + 4 H+, proton [chloroplast] + 4 Photon [chloroplast] + 2 Plastoquinone-9 [chloroplast] + 0.00585607 prot_G00178 [chloroplast] + 0.00847227 prot_G00239 [chloroplast] + 0.0043989 prot_G00309 [chloroplast] + 0.00851752 prot_G00338 [chloroplast] + 0.00354605 prot_G00453 [chloroplast] + 0.00411388 prot_G00557 [chloroplast] + 0.00334461 prot_G00950 [chloroplast] + 0.00721216 prot_G01160 [chloroplast] + 0.0106338 prot_G01351 [chloroplast] + 0.0118793 prot_G01639 [chloroplast] + 0.0033811 prot_G01680 [chloroplast] + 0.0170967 prot_G01684 [chloroplast] + 0.0254697 prot_G01688 [chloroplast] + 0.0144323 prot_P56761 [chloroplast] + 0.00342562 prot_P56779 [chloroplast] + 0.00150243 prot_P56781 [chloroplast] + 0.0025454 prot_P56782 [chloroplast] + 0.00239724 prot_P56790 [chloroplast] + 0.00163125 prot_P60129 [chloroplast] + 0.00139477 prot_P61839 [chloroplast] + 0.00161446 prot_P62095 [chloroplast] + 0.00152104 prot_P62100 [chloroplast] + 0.00138054 prot_P62109 [chloroplast] + 0.00172321 prot_P62113 [chloroplast] → O2, oxygen [chloroplast] + 4 H+, proton [thylakoidLumen] + 2 Plastoquinol-9 [chloroplast] | several | 1.10.3.9 | ATZin9_CG10200 and ATZin9_CG10550 and ATZin9_CG10790 and ATZin9_CG11200 and AtCg00070 and AtCg00080 and AtCg00220 and AtCg00270 and AtCg00300 and AtCg00550 and AtCg00560 and AtCg00570 and AtCg00580 and AtCg00690 and AtCg00700 and ATZin9_1G15510 and ATZin9_1G42340 and ATZin9_1G59980 and ATZin9_1G70640 and ATZin9_2G15290 and ATZin9_2G30920 and ATZin9_3G30300 and ATZin9_4G28790 and ATZin9_5G64690 | -
photosystem II | 2 H2O, water [chloroplast] + 4 H+, proton [chloroplast] + 4 Photon [chloroplast] + 2 Plastoquinone-9 [chloroplast] + 0.00585607 prot_G00178 [chloroplast] + 0.00847227 prot_G00239 [chloroplast] + 0.0043989 prot_G00309 [chloroplast] + 0.00851752 prot_G00338 [chloroplast] + 0.00354605 prot_G00453 [chloroplast] + 0.00411388 prot_G00557 [chloroplast] + 0.0105954 prot_G00719 [chloroplast] + 0.00334461 prot_G00950 [chloroplast] + 0.00747528 prot_G00967 [chloroplast] + 0.0230915 prot_G01582 [chloroplast] + 0.0118793 prot_G01629 [chloroplast] + 0.0170967 prot_G01663 [chloroplast] + 0.0033811 prot_G01668 [chloroplast] + 0.0144323 prot_P56761 [chloroplast] + 0.00342562 prot_P56779 [chloroplast] + 0.00150243 prot_P56781 [chloroplast] + 0.0025454 prot_P56782 [chloroplast] + 0.00239724 prot_P56790 [chloroplast] + 0.00163125 prot_P60129 [chloroplast] + 0.00139477 prot_P61839 [chloroplast] + 0.00161446 prot_P62095 [chloroplast] + 0.00152104 prot_P62100 [chloroplast] + 0.00138054 prot_P62109 [chloroplast] + 0.00172321 prot_P62113 [chloroplast] → O2, oxygen [chloroplast] + 4 H+, proton [thylakoidLumen] + 2 Plastoquinol-9 [chloroplast] | several | 1.10.3.9 | ATZin9_CG10330 and ATZin9_CG10440 and ATZin9_CG10860 and ATZin9_CG11140 and AtCg00070 and AtCg00080 and AtCg00220 and AtCg00270 and AtCg00300 and AtCg00550 and AtCg00560 and AtCg00570 and AtCg00580 and AtCg00690 and AtCg00700 and ATZin9_1G15510 and ATZin9_1G42340 and ATZin9_1G59980 and ATZin9_1G70640 and ATZin9_2G15290 and ATZin9_2G30920 and ATZin9_3G30300 and ATZin9_3G46220 and ATZin9_4G14790 | -
photosystem II | 2 H2O, water [chloroplast] + 4 H+, proton [chloroplast] + 4 Photon [chloroplast] + 2 Plastoquinone-9 [chloroplast] + 0.00585607 prot_G00178 [chloroplast] + 0.00847227 prot_G00239 [chloroplast] + 0.0043989 prot_G00309 [chloroplast] + 0.00851752 prot_G00338 [chloroplast] + 0.00354605 prot_G00453 [chloroplast] + 0.00411388 prot_G00557 [chloroplast] + 0.0105954 prot_G00719 [chloroplast] + 0.00334461 prot_G00950 [chloroplast] + 0.00747528 prot_G00967 [chloroplast] + 0.0230915 prot_G01582 [chloroplast] + 0.0033811 prot_G01628 [chloroplast] + 0.0118793 prot_G01629 [chloroplast] + 0.0170967 prot_G01689 [chloroplast] + 0.0144323 prot_P56761 [chloroplast] + 0.00342562 prot_P56779 [chloroplast] + 0.00150243 prot_P56781 [chloroplast] + 0.0025454 prot_P56782 [chloroplast] + 0.00239724 prot_P56790 [chloroplast] + 0.00163125 prot_P60129 [chloroplast] + 0.00139477 prot_P61839 [chloroplast] + 0.00161446 prot_P62095 [chloroplast] + 0.00152104 prot_P62100 [chloroplast] + 0.00138054 prot_P62109 [chloroplast] + 0.00172321 prot_P62113 [chloroplast] → O2, oxygen [chloroplast] + 4 H+, proton [thylakoidLumen] + 2 Plastoquinol-9 [chloroplast] | several | 1.10.3.9 | ATZin9_CG10320 and ATZin9_CG10440 and ATZin9_CG10870 and ATZin9_CG11140 and AtCg00070 and AtCg00080 and AtCg00220 and AtCg00270 and AtCg00300 and AtCg00550 and AtCg00560 and AtCg00570 and AtCg00580 and AtCg00690 and AtCg00700 and ATZin9_1G15510 and ATZin9_1G42340 and ATZin9_1G59980 and ATZin9_1G70640 and ATZin9_2G15290 and ATZin9_2G30920 and ATZin9_3G30300 and ATZin9_3G46220 and ATZin9_4G14790 | -